One subsystem of GCF_001421785 (apachecolab/GEM-Generation-Pipeline), a genome-scale metabolic model of an organism or community that the file does not name: 8 reactions and 8 genes.
The model file names no subsystems; reactions are grouped by the subsystem or pathway that their identifiers have in BiGG, VMH, KEGG or MetaCyc, so a group may be only a fragment of its pathway.

1. Isocitrate lyase, EC 4.1.3.1
   Isocitrate → Glyoxylate + Succinate  (cytosol)
   Genes: WP_056421542.1

2. Malate synthase, EC 2.3.3.9
   Acetyl-CoA + Glyoxylate + H2O → CoA + H+ + L-Malate  (cytosol)
   Genes: WP_056425200.1

3. Malic enzyme (NAD), EC 1.1.1.38, 1.1.1.39
   L-Malate + NAD+ → CO2 + NADH + Pyruvate  (cytosol)
   Genes: WP_056421721.1

4. Malic enzyme (NADP), EC 1.1.1.40
   L-Malate + NADP+ → CO2 + NADPH + Pyruvate  (cytosol)
   Genes: WP_056421721.1

5. Inorganic diphosphatase, EC 3.6.1.1
   H2O + Diphosphate → H+ + 2 Phosphate  (cytosol)
   Genes: WP_056422549.1 or WP_056425368.1 or WP_235523956.1

6. Inorganic triphosphatase, EC 3.6.1.25
   H2O + Inorganic triphosphate → H+ + Phosphate + Diphosphate  (cytosol)
   Genes: WP_056425368.1 or WP_235523956.1

7. Phosphoenolpyruvate carboxylase, EC 4.1.1.31
   CO2 + H2O + Phosphoenolpyruvate → H+ + Oxaloacetate + Phosphate  (cytosol)
   Genes: WP_056422567.1

8. Phosphoenolpyruvate carboxykinase, EC 4.1.1.49
   ATP + Oxaloacetate → ADP + CO2 + Phosphoenolpyruvate  (cytosol)
   Genes: WP_056424865.1

Subsystem: Anaplerotic Reactions